Folate biosynthesis in Bifidobacteriaceae bacterium NR026
Subsystem of 2026098.4 (emmamglass/bacterialvaginosis_interactions), a genome-scale metabolic model of Bifidobacteriaceae bacterium NR026. It holds 8 reactions and 5 genes.
The model file names no subsystems; reactions are grouped by the subsystem or pathway that their identifiers have in BiGG, VMH, KEGG or MetaCyc, so a group may be only a fragment of its pathway.
Identifiers like hco:LOKO_02855 are KEGG genes, often of other species, which seem to stand in for this genome's matching genes.

1. Aminodeoxychorismate Synthase, EC 2.6.1.85
   L-Glutamine + Chorismate ⇌ ADC + L-Glutamate  (cytosol)
   Genes: hco:LOKO_02855 or rha:RHA1_ro06665

2. 7,8-dihydrofolate synthetase, EC 6.3.2.12, 6.3.2.17
   Dihydropteroate + ATP + L-Glutamate → ADP + Phosphate + H+ + Dihydrofolate  (cytosol)
   Genes: gvg:HMPREF0421_21186

3. Dihydroneopterin Aldolase, EC 4.1.2.25
   Dihydroneopterin ⇌ Glycolaldehyde + 6-hydroxymethyl dihydropterin  (cytosol)
   Genes: gvg:HMPREF0421_20443

4. 2-amino-4-hydroxy-6-hydroxymethyldihydropteridine diphosphokinase, EC 2.7.6.3
   6-hydroxymethyl dihydropterin + ATP ⇌ 2-Amino-4-hydroxy-6-hydroxymethyl-7-8-dihydropteridinediphosphate + AMP + 2 H+  (cytosol)
   Genes: gvg:HMPREF0421_20443

5. Gtp 8,9-Hydrolase, EC 3.5.4.16
   H2O + GTP → Formamidopyrimidine nucleoside triphosphate + H+  (cytosol)
   Genes: ful:C4N20_06915

6. Formamidopyrimidine Nucleoside Triphosphate Amidohydrolase, EC 3.5.4.16
   H2O + Formamidopyrimidine nucleoside triphosphate ⇌ 2,5-Diaminopyrimidine nucleoside triphosphate + Formate + H+  (cytosol)
   Genes: ful:C4N20_06915

7. 2,5-Diaminopyrimidine Nucleoside Triphosphate Mutase, EC 3.5.4.16
   2,5-Diaminopyrimidine nucleoside triphosphate ⇌ 2,5-Diamino-6-(5'-triphosphoryl-3',4'-trihydroxy-2'-oxopentyl)- amino-4-oxopyrimidine  (cytosol)
   Genes: ful:C4N20_06915

8. 2-Amino-4-Hydroxy-6-(Erythro-1,2,3-Trihydroxypropyl) Dihydropteridine Triphosphate Hydrolase, EC 3.5.4.16
   2,5-Diamino-6-(5'-triphosphoryl-3',4'-trihydroxy-2'-oxopentyl)- amino-4-oxopyrimidine → 7,8-Dihydroneopterin 3'-triphosphate + H2O  (cytosol)
   Genes: ful:C4N20_06915